Starch and sucrose metabolism in an organism or community that the file does not name
Subsystem of Lactobacillus_SEED_model (zimmmermann-kogadeeva-group/GEMsembler), a genome-scale metabolic model of an organism or community that the file does not name. It holds 10 reactions and 15 genes.
The model file names no subsystems; reactions are grouped by the subsystem or pathway that their identifiers have in BiGG, VMH, KEGG or MetaCyc, so a group may be only a fragment of its pathway.

- ATP + Glucose-1-phosphate <-> PPi + ADPglucose in the cytosol_0. ATP alpha D glucose 1 phosphate adenylyltransferase (EC 2.7.7.27), encoded by WP_003641645.1 and WP_003641646.1.
- Phosphate + TRHL <-> D-Glucose + beta-D-Glucose 1-phosphate in the cytosol_0. alpha,alpha-Trehalose:orthophosphate beta-D-glucosyltransferase (EC 2.4.1.64), encoded by unknown gene and (WP_003640464.1 or WP_003641776.1).
- Phosphate + Maltose <-> D-Glucose + beta-D-Glucose 1-phosphate in the cytosol_0. Maltose phosphate 1 beta D glucosyltransferase (EC 2.4.1.8), encoded by unknown gene and (WP_003640464.1 or WP_003641776.1).
- H2O + Trehalose 6-phosphate <-> D-Glucose + D-glucose-6-phosphate in the cytosol_0. alpha,alpha-Trehalose-6-phosphate phosphoglucohydrolase (EC 3.2.1.122, 3.2.1.93), encoded by WP_011100943.1.
- H2O + Amylotriose <-> D-Glucose + Maltose in the cytosol_0. Maltodextrin glucosidase (maltotriose) (EC 2.4.1.8, 3.2.1.20), encoded by WP_003641787.1 or WP_003641784.1 or WP_011102265.1 or WP_003641769.1.
- H2O + Maltose -> 2 D-Glucose in the cytosol_0. maltose glucohydrolase (EC 3.2.1.20), encoded by (WP_003641787.1 or WP_003641784.1 or WP_003641769.1 or WP_011102265.1) or WP_011102209.1 or WP_011102268.1.
- beta-D-Glucose 1-phosphate <-> beta-D-Glucose 6-phosphate in the cytosol_0. beta-D-Glucose 1-phosphate 1,6-phosphomutase (EC 5.4.2.6), encoded by (WP_003643642.1 or WP_003641651.1) or (WP_003643642.1 or WP_003641651.1).
- H2O + CELB -> 2 beta-D-Glucose in the cytosol_0. cellobiose glucohydrolase (EC 3.2.1.21), encoded by WP_011102266.1.
- H+ + Glucose-1-phosphate + 1,3-Bisphospho-D-glycerate <-> 3-Phosphoglycerate + alpha-D-glucose-1,6-biphosphate in the cytosol_0. 3 phospho D glyceroyl phosphate alpha D glucose 1 phosphate 6 phosphotransferase (EC 2.7.1.106), encoded by WP_003640604.1.
- H2O + CELB -> 2 D-Glucose in the cytosol_0. cellobiose glucohydrolase (EC 3.2.1.21, 3.2.1.74), encoded by WP_011102266.1.